A KEGG organism pathway
Organism: Mannheimia haemolytica USMARC_2286 (Prokaryotes > Bacteria > other Gammaproteobacteria > Mannheimia)
Genes are placed on KEGG's reference pathway by orthology. The organism may not use every step.

Reaction sequence 1:
Step 1: L-Glutamate => L-Glutamyl-tRNA(Glu). tRNA(Glu) + L-Glutamate + ATP <=> L-Glutamyl-tRNA(Glu) + Diphosphate + AMP (R05578, EC 6.1.1.17). Catalysed by glutamyl-tRNA synthetase: gltX (N220_11720).
Step 2: L-Glutamyl-tRNA(Glu) => (S)-4-Amino-5-oxopentanoate. L-Glutamyl-tRNA(Glu) + NADPH + H+ <=> (S)-4-Amino-5-oxopentanoate + tRNA(Glu) + NADP+ (R04109, EC 1.2.1.70). Catalysed by glutamyl-tRNA reductase: hemA (N220_04475).
Step 3: (S)-4-Amino-5-oxopentanoate => 5-Aminolevulinate. 5-Aminolevulinate <=> (S)-4-Amino-5-oxopentanoate (R02272, EC 5.4.3.8). Catalysed by glutamate-1-semialdehyde 2,1-aminomutase: N220_13020.
Step 4: 5-Aminolevulinate => Porphobilinogen. 2 5-Aminolevulinate <=> Porphobilinogen + 2 H2O (R00036, EC 4.2.1.24). Catalysed by porphobilinogen synthase: N220_12270.
Step 5: Porphobilinogen => Hydroxymethylbilane. 4 Porphobilinogen + H2O <=> Hydroxymethylbilane + 4 Ammonia (R00084, EC 2.5.1.61). Catalysed by hydroxymethylbilane synthase: N220_09940.
Step 6: Hydroxymethylbilane => Uroporphyrinogen III. Hydroxymethylbilane <=> Uroporphyrinogen III + H2O (R03165, EC 4.2.1.75). Catalysed by uroporphyrinogen-III synthase: N220_09935.
Step 7: Uroporphyrinogen III => Coproporphyrinogen III. Uroporphyrinogen III <=> Coproporphyrinogen III + 4 CO2 (R03197, EC 4.1.1.37). Catalysed by uroporphyrinogen decarboxylase: hemE (N220_11570).
Step 8: Coproporphyrinogen III => Protoporphyrinogen IX. Coproporphyrinogen III + 2 S-Adenosyl-L-methionine <=> Protoporphyrinogen IX + 2 CO2 + 2 L-Methionine + 2 5'-Deoxyadenosine (R06895, EC 1.3.98.3). Catalysed by oxygen-independent coproporphyrinogen III oxidase: N220_08935.
Step 9: Protoporphyrinogen IX => Protoporphyrin. Protoporphyrinogen IX + 3 Quinone <=> Protoporphyrin + 3 Hydroquinone (R09489, EC 1.3.5.3). Catalysed by menaquinone-dependent protoporphyrinogen oxidase: N220_13595.
Step 10: Protoporphyrin => Heme. Protoporphyrin + Fe2+ <=> Heme + 2 H+ (R00310, EC 4.98.1.1). Catalysed by protoporphyrin/coproporphyrin ferrochelatase: N220_02075.

Further reactions:
- Uroporphyrinogen III => Precorrin 2. 2 S-Adenosyl-L-methionine + Uroporphyrinogen III <=> 2 S-Adenosyl-L-homocysteine + Precorrin 2 (R03194, EC 2.1.1.107). Catalysed by uroporphyrin-III C-methyltransferase: N220_09930.
- Coproporphyrin III => Fe-coproporphyrin III. Fe-coproporphyrin III + 2 H+ <=> Coproporphyrin III + Fe2+ (R11329, EC 4.99.1.9). Catalysed by protoporphyrin/coproporphyrin ferrochelatase: N220_02075.
- Uroporphyrinogen I => Coproporphyrinogen I. Uroporphyrinogen I <=> Coproporphyrinogen I + 4 CO2 (R04972, EC 4.1.1.37). Catalysed by uroporphyrinogen decarboxylase: hemE.
- Heme => Biliverdin-IX-delta + Fe2+. Heme + 3 Reduced acceptor + 3 Oxygen <=> Biliverdin-IX-delta + CO + Fe2+ + 3 Acceptor + 3 H2O (R11816, EC 1.14.99.58). Catalysed by heme oxygenase (biliverdin-IX-beta and delta-forming): N220_02600.
- Heme => Biliverdin-IX-beta + Fe2+. Heme + 3 Reduced acceptor + 3 Oxygen <=> Biliverdin-IX-beta + CO + Fe2+ + 3 Acceptor + 3 H2O (R11817, EC 1.14.99.58). Catalysed by heme oxygenase (biliverdin-IX-beta and delta-forming): N220_02600.

The pathway described above: Porphyrin metabolism - Mannheimia haemolytica USMARC_2286
KEGG pathway mhal00860
Class: Metabolism > Metabolism of cofactors and vitamins

Porphyrins are a group of chemical compounds with the backbone ring structure consisting of four linked pyrrole units. Metal complexes of porphyrins, as well as those of corrinoids with the one-carbon shorter ring structure, play important biological roles. They include iron-containing heme, magnesium-containing chlorophyll, nickel-containing coenzyme F430 and cobalt-containing cobamide (such as vitamin B12 coenzyme) as shown in this map.

Modules complete in this genome:
- Heme biosynthesis, plants and bacteria, glutamate => heme (M00121)
